A KEGG organism pathway
Organism: Leptospira interrogans serovar Lai 56601 (Prokaryotes > Bacteria > Spirochaetota > Leptospira)
Derived from the reference map by orthology, which does not show that the pathway is active here.

[Genes]
  nth (LA_2163): endonuclease III [K10773; EC 3.2.2.-, 4.2.99.18]
  LA_3883: uracil-DNA glycosylase [K03648; EC 3.2.2.27]
  mutY (LA_2328): A/G specific adenine glycosylase [K03575; EC 3.2.2.31]
  alkA (LA_0281): 3-methyladenine DNA glycosylase/8-oxoguanine DNA glycosylase [K01247; EC 3.2.2.21]
  alkA (LA_1370): 3-methyladenine DNA glycosylase/8-oxoguanine DNA glycosylase [K01247; EC 3.2.2.21]
  tag (LA_3832): 3-methyl-adenine DNA glycosylase I [K01246; EC 3.2.2.20]
  LA_3668: uracil-DNA glycosylase [K21929; EC 3.2.2.27]
  xthA (LA_2516): exodeoxyribonuclease [K01142; EC 3.1.11.2]
  polA (LA_3625): DNA polymerase I [K02335; EC 2.7.7.7]
  recJ (LA_2999): single-stranded DNA exonuclease [K07462; EC 3.1.-.-]
  lig (LA_4119): NAD dependent DNA ligase [K01972; EC 6.5.1.2]

This pathway is Base excision repair - Leptospira interrogans serovar Lai 56601.
KEGG pathway lil03410
Class: Genetic Information Processing > Replication and repair
